Cardiolipin Biosynthesis CL(10:0/15:1(9Z)/22:0/25:0) (PW005144)

Organism: Saccharomyces cerevisiae S288C
Source: YMDB

Reactions of these enzymes among the pathway's metabolites
1. PA(10:0/15:1(9Z)) + Hydrogen Ion + Cytidine triphosphate => Pyrophosphate + CDP-DG(10:0/15:1(9Z)); enzyme: Phosphatidate cytidylyltransferase (CDS1), Phosphatidate cytidylyltransferase, mitochondrial (TAM41)
2. CDP-DG(10:0/15:1(9Z)) + Glycerol 3-phosphate => PGP(16:0/16:0) + Hydrogen Ion + Cytidine monophosphate; enzyme: CDP-diacylglycerol--glycerol-3-phosphate 3-phosphatidyltransferase (PGS1)
3. PGP(16:0/16:0) + water => phosphate + PG(16:0/16:0); enzyme: Phosphatidylglycerophosphatase GEP4, mitochondrial (GEP4)
4. PG(16:0/16:0) + CDP-DG(22:0/25:0) => Cytidine monophosphate + Hydrogen Ion + CL(10:0/15:1(9Z)/22:0/25:0); enzyme: Cardiolipin synthase (CRD1)
5. CL(10:0/15:1(9Z)/22:0/25:0) => 1-MLCL(0:0/16:0/16:0/16:0); enzyme: Cld1p (N1P9W4)
6. 2-MLCL(16:0/16:0/16:0/0:0) => CL(10:0/15:1(9Z)/22:0/25:0); enzyme: Taz1p (N1NWI7)

Proteins
Probable 1-acyl-sn-glycerol-3-phosphate acyltransferase (SLC1, YDL052C, P33333); Glycerol-3-phosphate O-acyltransferase 1 (GPT1, YBL011W, P32784); Glycerol-3-phosphate O-acyltransferase 2 (GPT2, YKR067W, P36148); Lysophospholipid acyltransferase (ALE1, YOR175C, Q08548); CDP-diacylglycerol--glycerol-3-phosphate 3-phosphatidyltransferase (PGS1, YCL004W, P25578); Phosphatidate cytidylyltransferase (CDS1, YBR029C, P38221); Cardiolipin synthase (CRD1, YDL142C, Q07560); Lipase 5 (TGL5, YOR081C, Q12043); Lipase 4 (TGL4, YKR089C, P36165); Phosphatidylglycerophosphatase GEP4, mitochondrial (GEP4, YHR100C, P38812); Taz1p (N1NWI7); Cld1p (N1P9W4); Mitochondrial distribution and morphology protein 35 (MDM35, YKL053C-A, O60200); Mitochondrial distribution and morphology protein 10 (MDM10, YAL010C, P18409); Maintenance of mitochondrial morphology protein 1 (MMM1, YLL006W, P41800); Mitochondrial distribution and morphology protein 34 (MDM34, YGL219C, P53083); Phosphatidate cytidylyltransferase, mitochondrial (TAM41, YGR046W, P53230); Protein UPS1, mitochondrial (UPS1, YLR193C, Q05776); Lysophosphatidic acid:oleoyl-CoA acyltransferase 1 (LOA1, YPR139C, Q06508); Mitochondrial distribution and morphology protein 12 (MDM12, YOL009C, Q92328)

Metabolites
Coenzyme A; Glycerol 3-phosphate; Pyrophosphate; LPA(16:0/0:0); Cytidine triphosphate; Palmityl-CoA; Dihydroxyacetone phosphate; Cytidine monophosphate; NADPH; NADP; hexadec-2-enoyl-CoA; palmitoyl-CoA; hydron; water; phosphate; PA(16:0/16:1(9Z)); CL(10:0/15:1(9Z)/22:0/25:0); 1-MLCL(0:0/16:0/16:0/16:0); 2-MLCL(16:0/16:0/16:0/0:0); CDP-DG(10:0/15:1(9Z)); CDP-DG(22:0/25:0); PA(10:0/15:1(9Z)); PGP(16:0/16:0); PG(16:0/16:0); Glycerone phosphate